A KEGG organism pathway
Organism: Psychrobacter urativorans (Prokaryotes > Bacteria > other Gammaproteobacteria > Psychrobacter) (part 4 of 7)
Derived from the reference map by orthology, which does not show that the pathway is active here.

[Reaction sequence 49 (genes listed for only part of it)]
Step 4: 3-Hydroxyglutaryl-[acp] methyl ester <=> Enoylglutaryl-[acp] methyl ester. 3-Hydroxyglutaryl-[acp] methyl ester <=> Enoylglutaryl-[acp] methyl ester + H2O (R10117, EC 4.2.1.59). Catalysed by 3-hydroxyacyl-[acyl-carrier-protein] dehydratase: AOC03_10675.
Step 5: Enoylglutaryl-[acp] methyl ester <=> Glutaryl-[acp] methyl ester. Enoylglutaryl-[acp] methyl ester + NADPH + H+ <=> Glutaryl-[acp] methyl ester + NADP+ (R10118, EC 1.3.1.10). Catalysed by enoyl-[acyl-carrier protein] reductase I: AOC03_00445.
Step 6: Glutaryl-[acp] methyl ester <=> 3-Ketopimeloyl-[acp] methyl ester. Glutaryl-[acp] methyl ester + Malonyl-[acyl-carrier protein] <=> 3-Ketopimeloyl-[acp] methyl ester + CO2 + Acyl-carrier protein (R10119, EC 2.3.1.179, 2.3.1.41). Catalysed by 3-oxoacyl-[acyl-carrier-protein] synthase I: AOC03_05015; 3-oxoacyl-[acyl-carrier-protein] synthase II: AOC03_05395.
Step 7: 3-Ketopimeloyl-[acp] methyl ester <=> 3-Hydroxypimeloyl-[acp] methyl ester. 3-Ketopimeloyl-[acp] methyl ester + NADPH + H+ <=> 3-Hydroxypimeloyl-[acp] methyl ester + NADP+ (R10120, EC 1.1.1.100). Catalysed by 3-oxoacyl-[acyl-carrier protein] reductase: fabG, AOC03_04885, AOC03_12345.
Step 8: 3-Hydroxypimeloyl-[acp] methyl ester <=> Enoylpimeloyl-[acp] methyl ester. 3-Hydroxypimeloyl-[acp] methyl ester <=> Enoylpimeloyl-[acp] methyl ester + H2O (R10121, EC 4.2.1.59). Catalysed by 3-hydroxyacyl-[acyl-carrier-protein] dehydratase: AOC03_10675.
Step 9: Enoylpimeloyl-[acp] methyl ester <=> Pimeloyl-[acyl-carrier protein] methyl ester. Enoylpimeloyl-[acp] methyl ester + NADPH + H+ <=> Pimeloyl-[acyl-carrier protein] methyl ester + NADP+ (R10122, EC 1.3.1.10). Catalysed by enoyl-[acyl-carrier protein] reductase I: AOC03_00445.
Step 10: Pimeloyl-[acyl-carrier protein] methyl ester <=> Pimeloyl-[acyl-carrier protein]. Reaction R09725. No gene is listed for this step.

[Reaction sequence 50 (genes listed for only part of it)]
Step 1: GTP <=> 2,5-Diamino-6-(5-phospho-D-ribosylamino)pyrimidin-4(3H)-one. GTP + 4 H2O <=> Formate + 2,5-Diamino-6-(5-phospho-D-ribosylamino)pyrimidin-4(3H)-one + 2 Orthophosphate (R00425, EC 3.5.4.25). Catalysed by GTP cyclohydrolase II: AOC03_07665; 3,4-dihydroxy 2-butanone 4-phosphate synthase / GTP cyclohydrolase II: AOC03_06920.
Step 2: 2,5-Diamino-6-(5-phospho-D-ribosylamino)pyrimidin-4(3H)-one <=> 5-Amino-6-(5'-phosphoribosylamino)uracil. 2,5-Diamino-6-(5-phospho-D-ribosylamino)pyrimidin-4(3H)-one + H2O <=> 5-Amino-6-(5'-phosphoribosylamino)uracil + Ammonia (R03459, EC 3.5.4.26). Catalysed by diaminohydroxyphosphoribosylaminopyrimidine deaminase / 5-amino-6-(5-phosphoribosylamino)uracil reductase: AOC03_06420.
Step 3: 5-Amino-6-(5'-phosphoribosylamino)uracil <=> 5-Amino-6-(5'-phospho-D-ribitylamino)uracil. 5-Amino-6-(5'-phospho-D-ribitylamino)uracil + NADP+ <=> 5-Amino-6-(5'-phosphoribosylamino)uracil + NADPH + H+ (R03458, EC 1.1.1.193). Catalysed by diaminohydroxyphosphoribosylaminopyrimidine deaminase / 5-amino-6-(5-phosphoribosylamino)uracil reductase: AOC03_06420.
Step 4: 5-Amino-6-(5'-phospho-D-ribitylamino)uracil <=> 5-Amino-6-(1-D-ribitylamino)uracil. Reaction R07280. No gene is listed for this step.
Step 5: New starting compound: D-Ribulose 5-phosphate <=> L-3,4-Dihydroxybutan-2-one 4-phosphate. D-Ribulose 5-phosphate <=> L-3,4-Dihydroxybutan-2-one 4-phosphate + Formate (R07281, EC 4.1.99.12). Catalysed by 3,4-dihydroxy 2-butanone 4-phosphate synthase / GTP cyclohydrolase II: AOC03_06920.
Step 6: 5-Amino-6-(1-D-ribitylamino)uracil + L-3,4-Dihydroxybutan-2-one 4-phosphate <=> 6,7-Dimethyl-8-(D-ribityl)lumazine. 5-Amino-6-(1-D-ribitylamino)uracil + L-3,4-Dihydroxybutan-2-one 4-phosphate <=> 6,7-Dimethyl-8-(D-ribityl)lumazine + 2 H2O + Orthophosphate (R04457, EC 2.5.1.78). Catalysed by 6,7-dimethyl-8-ribityllumazine synthase: AOC03_05945.
Step 7: 6,7-Dimethyl-8-(D-ribityl)lumazine <=> Riboflavin. 2 6,7-Dimethyl-8-(D-ribityl)lumazine <=> Riboflavin + 5-Amino-6-(1-D-ribitylamino)uracil (R00066, EC 2.5.1.9). Catalysed by riboflavin synthase: AOC03_06415.
Step 8: Riboflavin <=> FMN. ATP + Riboflavin <=> ADP + FMN (R00549, EC 2.7.1.26). Catalysed by riboflavin kinase / FMN adenylyltransferase: AOC03_04300.
Step 9: FMN <=> FAD. ATP + FMN <=> Diphosphate + FAD (R00161, EC 2.7.7.2). Catalysed by riboflavin kinase / FMN adenylyltransferase: AOC03_04300.

[Reaction sequence 51 (genes listed for only part of it)]
Step 1: Chorismate <=> 4-Hydroxybenzoate. 4-Hydroxybenzoate + Pyruvate <=> Chorismate (R01302, EC 4.1.3.40). Catalysed by chorismate lyase: AOC03_08060.
Step 2: 4-Hydroxybenzoate + all-trans-Polyprenyl diphosphate <=> 4-Hydroxy-3-polyprenylbenzoate. all-trans-Polyprenyl diphosphate + 4-Hydroxybenzoate <=> 4-Hydroxy-3-polyprenylbenzoate + Diphosphate (R05000, EC 2.5.1.39). Catalysed by 4-hydroxybenzoate polyprenyltransferase: ubiA (AOC03_03945).
Step 3: 4-Hydroxy-3-polyprenylbenzoate <=> 2-Polyprenylphenol. Reaction R04985. No gene is listed for this step.
Step 4: 2-Polyprenylphenol <=> 2-Polyprenyl-6-hydroxyphenol. 2-Polyprenylphenol + NADPH + H+ + Oxygen <=> 2-Polyprenyl-6-hydroxyphenol + NADP+ + H2O (R08768, EC 1.14.13.240). Catalysed by 2-polyprenylphenol 6-hydroxylase: AOC03_03210.
Step 5: 2-Polyprenyl-6-hydroxyphenol <=> 2-Polyprenyl-6-methoxyphenol. 2-Polyprenyl-6-hydroxyphenol + S-Adenosyl-L-methionine <=> 2-Polyprenyl-6-methoxyphenol + S-Adenosyl-L-homocysteine (R08769, EC 2.1.1.222). Catalysed by 2-polyprenyl-6-hydroxyphenyl methylase / 3-demethylubiquinone-9 3-methyltransferase: AOC03_07060.
Step 6: 2-Polyprenyl-6-methoxyphenol <=> 2-Methoxy-6-all-trans-polyprenyl-1,4-benzoquinol. 2-Polyprenyl-6-methoxyphenol + Oxygen <=> 2-Methoxy-6-all-trans-polyprenyl-1,4-benzoquinol + H2O (R12658, EC 1.14.13.-). Catalysed by 2-octaprenyl-6-methoxyphenol hydroxylase: AOC03_03215.
Step 7: 2-Methoxy-6-all-trans-polyprenyl-1,4-benzoquinol <=> 5-Methoxy-2-methyl-3-(all-trans-polyprenyl)benzene-1,4-diol. S-Adenosyl-L-methionine + 2-Methoxy-6-all-trans-polyprenyl-1,4-benzoquinol <=> S-Adenosyl-L-homocysteine + 5-Methoxy-2-methyl-3-(all-trans-polyprenyl)benzene-1,4-diol (R09737, EC 2.1.1.201). Catalysed by demethylmenaquinone methyltransferase / 2-methoxy-6-polyprenyl-1,4-benzoquinol methylase: AOC03_02820.
Step 8: 5-Methoxy-2-methyl-3-(all-trans-polyprenyl)benzene-1,4-diol <=> 3-Demethylubiquinol. 5-Methoxy-2-methyl-3-(all-trans-polyprenyl)benzene-1,4-diol + Reduced acceptor + Oxygen <=> 3-Demethylubiquinol + Acceptor + H2O (R12067, EC 1.14.99.60). Catalysed by 3-demethoxyubiquinol 3-hydroxylase: AOC03_10750.
Step 9: 3-Demethylubiquinol <=> Ubiquinol. S-Adenosyl-L-methionine + 3-Demethylubiquinol <=> S-Adenosyl-L-homocysteine + Ubiquinol (R12657, EC 2.1.1.64). Catalysed by 2-polyprenyl-6-hydroxyphenyl methylase / 3-demethylubiquinone-9 3-methyltransferase: AOC03_07060.

[Reaction sequence 52 (genes listed for only part of it)]
Step 1: D-Glyceraldehyde 3-phosphate + Pyruvate <=> 1-Deoxy-D-xylulose 5-phosphate. Pyruvate + D-Glyceraldehyde 3-phosphate <=> 1-Deoxy-D-xylulose 5-phosphate + CO2 (R05636, EC 2.2.1.7). Catalysed by 1-deoxy-D-xylulose-5-phosphate synthase: AOC03_07670.
Step 2: 1-Deoxy-D-xylulose 5-phosphate <=> 2-C-Methyl-D-erythritol 4-phosphate. 2-C-Methyl-D-erythritol 4-phosphate + NADP+ <=> 1-Deoxy-D-xylulose 5-phosphate + NADPH + H+ (R05688, EC 1.1.1.267). Catalysed by 1-deoxy-D-xylulose-5-phosphate reductoisomerase: AOC03_10655.
Step 3: 2-C-Methyl-D-erythritol 4-phosphate <=> 4-(Cytidine 5'-diphospho)-2-C-methyl-D-erythritol. 2-C-Methyl-D-erythritol 4-phosphate + CTP <=> 4-(Cytidine 5'-diphospho)-2-C-methyl-D-erythritol + Diphosphate (R05633, EC 2.7.7.60). Catalysed by 2-C-methyl-D-erythritol 4-phosphate cytidylyltransferase: AOC03_09670.
Step 4: 4-(Cytidine 5'-diphospho)-2-C-methyl-D-erythritol <=> 2-Phospho-4-(cytidine 5'-diphospho)-2-C-methyl-D-erythritol. 4-(Cytidine 5'-diphospho)-2-C-methyl-D-erythritol + ATP <=> 2-Phospho-4-(cytidine 5'-diphospho)-2-C-methyl-D-erythritol + ADP (R05634, EC 2.7.1.148). Catalysed by 4-diphosphocytidyl-2-C-methyl-D-erythritol kinase: AOC03_07355.
Step 5: 2-Phospho-4-(cytidine 5'-diphospho)-2-C-methyl-D-erythritol <=> 2-C-Methyl-D-erythritol 2,4-cyclodiphosphate. 2-Phospho-4-(cytidine 5'-diphospho)-2-C-methyl-D-erythritol <=> 2-C-Methyl-D-erythritol 2,4-cyclodiphosphate + CMP (R05637, EC 4.6.1.12). Catalysed by 2-C-methyl-D-erythritol 2,4-cyclodiphosphate synthase: ispF (AOC03_00480).
Step 6: 2-C-Methyl-D-erythritol 2,4-cyclodiphosphate <=> 1-Hydroxy-2-methyl-2-butenyl 4-diphosphate. 2-C-Methyl-D-erythritol 2,4-cyclodiphosphate + 2 Reduced ferredoxin <=> 1-Hydroxy-2-methyl-2-butenyl 4-diphosphate + H2O + 2 Oxidized ferredoxin (R08689, EC 1.17.7.1). Catalysed by (E)-4-hydroxy-3-methylbut-2-enyl-diphosphate synthase: AOC03_02290. Alternatively: 1-Hydroxy-2-methyl-2-butenyl 4-diphosphate + H2O + Oxidized flavodoxin <=> 2-C-Methyl-D-erythritol 2,4-cyclodiphosphate + Reduced flavodoxin (R10859, EC 1.17.7.3). Catalysed by (E)-4-hydroxy-3-methylbut-2-enyl-diphosphate synthase: AOC03_02290.
Step 7: 1-Hydroxy-2-methyl-2-butenyl 4-diphosphate <=> Isopentenyl diphosphate. 1-Hydroxy-2-methyl-2-butenyl 4-diphosphate + 2 Reduced ferredoxin + 2 H+ <=> Isopentenyl diphosphate + 2 Oxidized ferredoxin + H2O (R05884, EC 1.17.7.4). Catalysed by 4-hydroxy-3-methylbut-2-en-1-yl diphosphate reductase: ispH (AOC03_04090).
Step 8: Isopentenyl diphosphate <=> Dimethylallyl diphosphate. Reaction R01123. No gene is listed for this step.

[Reaction sequence 53 (genes listed for only part of it)]
Step 1: Oxaloacetate <=> Phosphoenolpyruvate. Reaction R00431 or R00726 or R00341. No gene is listed for this step.
Step 2: Phosphoenolpyruvate <=> 2-Phospho-D-glycerate. 2-Phospho-D-glycerate <=> Phosphoenolpyruvate + H2O (R00658, EC 4.2.1.11). Catalysed by enolase 1/2/3: eno (AOC03_09660).
Step 3: 2-Phospho-D-glycerate <=> 3-Phospho-D-glycerate (R01518, EC 5.4.2.12). Catalysed by 2,3-bisphosphoglycerate-independent phosphoglycerate mutase: AOC03_02895.
Step 4: 3-Phospho-D-glycerate <=> 3-Phospho-D-glyceroyl phosphate. Reaction R01512 (AOC03_02855), as in step 2 of reaction sequence 46.
Step 5: 3-Phospho-D-glyceroyl phosphate <=> D-Glyceraldehyde 3-phosphate. Reaction R01061 (AOC03_09805, AOC03_10780), as in step 3 of reaction sequence 46.
Step 6: D-Glyceraldehyde 3-phosphate <=> Glycerone phosphate. Reaction R01015 (AOC03_06760), as in step 4 of reaction sequence 46.
Step 7: Glycerone phosphate + D-Glyceraldehyde 3-phosphate <=> D-Fructose 1,6-bisphosphate. Reaction R01068 (AOC03_06870, AOC03_02845), as in step 5 of reaction sequence 46.
Step 8: D-Fructose 1,6-bisphosphate <=> D-Fructose 6-phosphate. Reaction R00762 (AOC03_03600), as in step 6 of reaction sequence 46.

[Reaction sequence 54 (genes listed for only part of it)]
Step 1: beta-D-Glucose 6-phosphate <=> D-Glucono-1,5-lactone 6-phosphate. Reaction R02736 or R10907. No gene is listed for this step.
Step 2: D-Glucono-1,5-lactone 6-phosphate <=> 6-Phospho-D-gluconate. Reaction R02035. No gene is listed for this step.
Step 3: 6-Phospho-D-gluconate <=> D-Ribulose 5-phosphate. Reaction R01528 or R10221. No gene is listed for this step.
Step 4: D-Ribulose 5-phosphate <=> D-Xylulose 5-phosphate. Reaction R01529 (AOC03_04055), as in step 4 of reaction sequence 24.
Step 5: From the product of step 3: D-Ribulose 5-phosphate <=> D-Ribose 5-phosphate. Reaction R01056 (AOC03_00275), as in step 5 of reaction sequence 24.
Step 6: D-Ribose 5-phosphate + D-Xylulose 5-phosphate <=> Sedoheptulose 7-phosphate + D-Glyceraldehyde 3-phosphate. Reaction R01641 (AOC03_09765), as in step 3 of reaction sequence 24.
Step 7: Sedoheptulose 7-phosphate + D-Glyceraldehyde 3-phosphate <=> D-Erythrose 4-phosphate + D-Fructose 6-phosphate. Reaction R08575 (AOC03_00780), as in step 2 of reaction sequence 24.
Step 8: D-Erythrose 4-phosphate + D-Xylulose 5-phosphate <=> D-Fructose 6-phosphate + D-Glyceraldehyde 3-phosphate. Reaction R01067 (AOC03_09765), as in step 1 of reaction sequence 24.
Step 9: D-Fructose 6-phosphate <=> alpha-D-Glucose 6-phosphate. alpha-D-Glucose 6-phosphate <=> D-Fructose 6-phosphate (R13199, EC 5.3.1.9). Catalysed by glucose-6-phosphate isomerase: AOC03_07000.
Step 10: alpha-D-Glucose 6-phosphate <=> beta-D-Glucose 6-phosphate (R02739, EC 5.3.1.9). Catalysed by glucose-6-phosphate isomerase: AOC03_07000.

[Reaction sequence 55 (genes listed for only part of it)]
Step 1: D-Ribulose 1,5-bisphosphate <=> 2-Phosphoglycolate + 3-Phospho-D-glycerate. Reaction R03140. No gene is listed for this step.
Step 2: 2-Phosphoglycolate <=> Glycolate. 2-Phosphoglycolate + H2O <=> Glycolate + Orthophosphate (R01334, EC 3.1.3.18). Catalysed by phosphoglycolate phosphatase: AOC03_06305.
Step 3: Glycolate + Oxygen <=> Glyoxylate + Hydrogen peroxide. Reaction R00475. No gene is listed for this step.
Step 4: Hydrogen peroxide => Oxygen. 2 Hydrogen peroxide <=> Oxygen + 2 H2O (R00009, EC 1.11.1.6). Catalysed by catalase: AOC03_03425, AOC03_09200.
Step 5: From the product of step 3: Glyoxylate + L-Glutamate <=> 2-Oxoglutarate + Glycine. Glycine + 2-Oxoglutarate <=> Glyoxylate + L-Glutamate (R00372, EC 2.6.1.44). Catalysed by alanine-glyoxylate transaminase / serine-glyoxylate transaminase / serine-pyruvate transaminase: AOC03_11545.
- Alternative to step 5: Glyoxylate <=> Glycine. L-Alanine + Glyoxylate <=> Pyruvate + Glycine (R00369, EC 2.6.1.44). Catalysed by alanine-glyoxylate transaminase / serine-glyoxylate transaminase / serine-pyruvate transaminase: AOC03_11545.
Step 6: Glycine <=> L-Serine. 5,10-Methylenetetrahydrofolate + Glycine + H2O <=> Tetrahydrofolate + L-Serine (R00945, EC 2.1.2.1). Catalysed by glycine hydroxymethyltransferase: glyA (AOC03_08065).
Step 7: L-Serine + Glyoxylate <=> Hydroxypyruvate + Glycine (R00588, EC 2.6.1.45). Catalysed by alanine-glyoxylate transaminase / serine-glyoxylate transaminase / serine-pyruvate transaminase: AOC03_11545.
Step 8: Hydroxypyruvate <=> D-Glycerate. D-Glycerate + NAD+ <=> Hydroxypyruvate + NADH + H+ (R01388, EC 1.1.1.29). Catalysed by glycerate dehydrogenase: AOC03_05480.
Step 9: D-Glycerate <=> 3-Phospho-D-glycerate. Reaction R01514. No gene is listed for this step.
Step 10: From the product of step 7: Glycine <=> Ammonia. Reaction R01221 (AOC03_10470, AOC03_06975, AOC03_10330, gcvT, AOC03_10480), as in step 4 of reaction sequence 30.

[Reaction sequence 56]
Step 1: L-Glutamine <=> Carbamoyl phosphate. 2 ATP + L-Glutamine + HCO3- + H2O <=> 2 ADP + Orthophosphate + L-Glutamate + Carbamoyl phosphate (R00575, EC 6.3.5.5). Catalysed by carbamoyl-phosphate synthase large subunit: carB (AOC03_02460); carbamoyl-phosphate synthase small subunit: AOC03_02455.
Step 2: Carbamoyl phosphate <=> N-Carbamoyl-L-aspartate. Carbamoyl phosphate + L-Aspartate <=> Orthophosphate + N-Carbamoyl-L-aspartate (R01397, EC 2.1.3.2). Catalysed by aspartate carbamoyltransferase catalytic subunit: pyrB (AOC03_03595).
Step 3: N-Carbamoyl-L-aspartate <=> (S)-Dihydroorotate. (S)-Dihydroorotate + H2O <=> N-Carbamoyl-L-aspartate (R01993, EC 3.5.2.3). Catalysed by dihydroorotase: AOC03_03590, AOC03_09690.
Step 4: (S)-Dihydroorotate <=> Orotate. (S)-Dihydroorotate + Quinone <=> Orotate + Hydroquinone (R01868, EC 1.3.5.2). Catalysed by dihydroorotate dehydrogenase: AOC03_02105.
Step 5: Orotate + 5-Phospho-alpha-D-ribose 1-diphosphate <=> Orotidine 5'-phosphate. Orotidine 5'-phosphate + Diphosphate <=> Orotate + 5-Phospho-alpha-D-ribose 1-diphosphate (R01870, EC 2.4.2.10). Catalysed by orotate phosphoribosyltransferase: pyrE (AOC03_04255).
Step 6: Orotidine 5'-phosphate <=> UMP. Orotidine 5'-phosphate <=> UMP + CO2 (R00965, EC 4.1.1.23). Catalysed by orotidine-5'-phosphate decarboxylase: AOC03_10850.

[Reaction sequence 57 (genes listed for only part of it)]
Step 1: D-Erythrose 4-phosphate <=> 4-Phospho-D-erythronate. Reaction R01825. No gene is listed for this step.
Step 2: 4-Phospho-D-erythronate <=> 2-Oxo-3-hydroxy-4-phosphobutanoate. 4-Phospho-D-erythronate + NAD+ <=> 2-Oxo-3-hydroxy-4-phosphobutanoate + NADH + H+ (R04210, EC 1.1.1.290). Catalysed by erythronate-4-phosphate dehydrogenase: AOC03_07960.
Step 3: 2-Oxo-3-hydroxy-4-phosphobutanoate <=> O-Phospho-4-hydroxy-L-threonine. O-Phospho-4-hydroxy-L-threonine + 2-Oxoglutarate <=> 2-Oxo-3-hydroxy-4-phosphobutanoate + L-Glutamate (R05085, EC 2.6.1.52). Catalysed by phosphoserine aminotransferase: AOC03_00410.
Step 4: O-Phospho-4-hydroxy-L-threonine <=> 2-Amino-3-oxo-4-phosphonooxybutyrate. O-Phospho-4-hydroxy-L-threonine + NAD+ <=> 2-Amino-3-oxo-4-phosphonooxybutyrate + NADH + H+ (R05681, EC 1.1.1.262). Catalysed by 4-hydroxythreonine-4-phosphate dehydrogenase: AOC03_00300.
Step 5: 2-Amino-3-oxo-4-phosphonooxybutyrate <=> 3-Amino-2-oxopropyl phosphate. 2-Amino-3-oxo-4-phosphonooxybutyrate <=> 3-Amino-2-oxopropyl phosphate + CO2 (R07406, EC 1.1.1.262). Catalysed by 4-hydroxythreonine-4-phosphate dehydrogenase: AOC03_00300.
Step 6: 3-Amino-2-oxopropyl phosphate <=> Pyridoxine phosphate. 3-Amino-2-oxopropyl phosphate + 1-Deoxy-D-xylulose 5-phosphate <=> Pyridoxine phosphate + Orthophosphate + 2 H2O (R05838, EC 2.6.99.2). Catalysed by pyridoxine 5-phosphate synthase: AOC03_08300.
Step 7: Pyridoxine phosphate <=> Pyridoxal phosphate. Pyridoxine phosphate + Oxygen <=> Hydrogen peroxide + Pyridoxal phosphate (R00278, EC 1.4.3.5). Catalysed by pyridoxamine 5'-phosphate oxidase: AOC03_11780.

[Reaction sequence 58 (genes listed for only part of it)]
Step 1: L-Lysine <=> D-Lysine (R00460, EC 5.1.1.10). Catalysed by amino-acid racemase: AOC03_06530.
Step 2: D-Lysine <=> 6-Amino-2-oxohexanoate (R13034). Catalysed by D-lysine oxidase: AOC03_11310.
Step 3: 6-Amino-2-oxohexanoate <=> Delta1-Piperideine-2-carboxylate. 6-Amino-2-oxohexanoate <=> Delta1-Piperideine-2-carboxylate + H2O (R04175). Non-enzymatic.
Step 4: Delta1-Piperideine-2-carboxylate <=> L-Pipecolate. Reaction R02203. No gene is listed for this step.
Step 5: L-Pipecolate <=> (S)-2,3,4,5-Tetrahydropyridine-2-carboxylate. (S)-2,3,4,5-Tetrahydropyridine-2-carboxylate <=> L-Pipecolate (R08414). Catalysed by L-pipecolate oxidase: AOC03_11350.
Step 6: (S)-2,3,4,5-Tetrahydropyridine-2-carboxylate <=> L-2-Aminoadipate 6-semialdehyde. Reaction R02317. No gene is listed for this step.
Step 7: L-2-Aminoadipate 6-semialdehyde <=> L-2-Aminoadipate (R13037). Catalysed by L-aminoadipate-semialdehyde dehydrogenase: AOC03_11340.
Step 8: L-2-Aminoadipate <=> 2-Oxoadipate. L-2-Aminoadipate + 2-Oxoglutarate <=> 2-Oxoadipate + L-Glutamate (R01939, EC 2.6.1.39). Catalysed by 2-aminoadipate transaminase: AOC03_11330, AOC03_11700.
Step 9: 2-Oxoadipate <=> (R)-2-Hydroxyglutarate. 2-Oxoadipate + Oxygen <=> (R)-2-Hydroxyglutarate + CO2 (R13011, EC 1.13.11.93). Catalysed by 2-oxoadipate dioxygenase/decarboxylase: AOC03_11335, AOC03_11705.
Step 10: (R)-2-Hydroxyglutarate <=> 2-Oxoglutarate. Reaction R13036. No gene is listed for this step.
Step 11: 2-Oxoglutarate <=> Succinate. Reaction R12216. No gene is listed for this step.

[Reaction sequence 59 (genes listed for only part of it)]
Step 1: Sulfur-carrier protein <=> Adenylyl-[sulfur-carrier protein]. Reaction R07459. No gene is listed for this step.
Step 2: Adenylyl-[sulfur-carrier protein] <=> Thiocarboxy-[sulfur-carrier protein]. Reaction R07461. No gene is listed for this step.
Step 3: New starting compound: L-Tyrosine <=> Iminoglycine. Reaction R10246. No gene is listed for this step.
Step 4: 1-Deoxy-D-xylulose 5-phosphate + Iminoglycine + Thiocarboxy-[sulfur-carrier protein] <=> 2-[(2R,5Z)-2-Carboxy-4-methylthiazol-5(2H)-ylidene]ethyl phosphate. 1-Deoxy-D-xylulose 5-phosphate + Iminoglycine + Thiocarboxy-[sulfur-carrier protein] <=> 2-[(2R,5Z)-2-Carboxy-4-methylthiazol-5(2H)-ylidene]ethyl phosphate + Sulfur-carrier protein + 2 H2O (R10247, EC 2.8.1.10). Catalysed by thiazole synthase: AOC03_07685.
Step 5: 2-[(2R,5Z)-2-Carboxy-4-methylthiazol-5(2H)-ylidene]ethyl phosphate <=> 2-(2-Carboxy-4-methylthiazol-5-yl)ethyl phosphate. Reaction R09977. No gene is listed for this step.
Step 6: New starting compound: Aminoimidazole ribotide <=> 4-Amino-2-methyl-5-(phosphooxymethyl)pyrimidine. Aminoimidazole ribotide + S-Adenosyl-L-methionine <=> 4-Amino-2-methyl-5-(phosphooxymethyl)pyrimidine + 5'-Deoxyadenosine + L-Methionine + Formate + CO (R03472, EC 4.1.99.17). Catalysed by phosphomethylpyrimidine synthase: AOC03_06875.
Step 7: 4-Amino-2-methyl-5-(phosphooxymethyl)pyrimidine <=> 4-Amino-5-hydroxymethyl-2-methylpyrimidine diphosphate. ATP + 4-Amino-2-methyl-5-(phosphooxymethyl)pyrimidine <=> ADP + 4-Amino-5-hydroxymethyl-2-methylpyrimidine diphosphate (R04509, EC 2.7.4.7). Catalysed by hydroxymethylpyrimidine/phosphomethylpyrimidine kinase: AOC03_07300.
Step 8: 4-Amino-5-hydroxymethyl-2-methylpyrimidine diphosphate + 2-(2-Carboxy-4-methylthiazol-5-yl)ethyl phosphate <=> Thiamin monophosphate. 4-Amino-5-hydroxymethyl-2-methylpyrimidine diphosphate + 2-(2-Carboxy-4-methylthiazol-5-yl)ethyl phosphate <=> Thiamin monophosphate + Diphosphate + CO2 (R10712, EC 2.5.1.3). Catalysed by thiamine-phosphate pyrophosphorylase: AOC03_02865.
Step 9: Thiamin monophosphate <=> Thiamin diphosphate. ATP + Thiamin monophosphate <=> ADP + Thiamin diphosphate (R00617, EC 2.7.4.16). Catalysed by thiamine-monophosphate kinase: AOC03_05955.

[Reaction sequence 60 (genes listed for only part of it)]
Step 1: L-Valine <=> 3-Methyl-2-oxobutanoic acid. Reaction R01214 (AOC03_00630), as in step 5 of reaction sequence 4.
Step 2: 3-Methyl-2-oxobutanoic acid <=> 2-Dehydropantoate. 5,10-Methylenetetrahydrofolate + 3-Methyl-2-oxobutanoic acid + H2O <=> Tetrahydrofolate + 2-Dehydropantoate (R01226, EC 2.1.2.11). Catalysed by 3-methyl-2-oxobutanoate hydroxymethyltransferase: panB (AOC03_07035).
Step 3: 2-Dehydropantoate <=> (R)-Pantoate. Reaction R02472. No gene is listed for this step.
Step 4: New starting compound: L-Aspartate <=> beta-Alanine. L-Aspartate <=> beta-Alanine + CO2 (R00489, EC 4.1.1.11). Catalysed by aspartate 1-decarboxylase: AOC03_07320.
Step 5: (R)-Pantoate + beta-Alanine <=> Pantothenate. ATP + (R)-Pantoate + beta-Alanine <=> AMP + Diphosphate + Pantothenate (R02473, EC 6.3.2.1). Catalysed by pantoate--beta-alanine ligase: panC (AOC03_07040).

[Reaction sequence 61 (genes listed for only part of it)]
Step 1: Xanthine <=> Urate. Reaction R02103 (AOC03_01890, AOC03_01885), as in step 7 of reaction sequence 21.
Step 2: Urate <=> 5-Hydroxyisourate. Reaction R02106 or R09514. No gene is listed for this step.
Step 3: 5-Hydroxyisourate <=> 5-Hydroxy-2-oxo-4-ureido-2,5-dihydro-1H-imidazole-5-carboxylate. 5-Hydroxyisourate + H2O <=> 5-Hydroxy-2-oxo-4-ureido-2,5-dihydro-1H-imidazole-5-carboxylate (R06601, EC 3.5.2.17). Catalysed by 5-hydroxyisourate hydrolase: AOC03_08480, AOC03_09450.
Step 4: 5-Hydroxy-2-oxo-4-ureido-2,5-dihydro-1H-imidazole-5-carboxylate <=> (S)-Allantoin. 5-Hydroxy-2-oxo-4-ureido-2,5-dihydro-1H-imidazole-5-carboxylate <=> (S)-Allantoin + CO2 (R06604, EC 4.1.1.97). Catalysed by 2-oxo-4-hydroxy-4-carboxy-5-ureidoimidazoline decarboxylase: AOC03_09455.
Step 5: (S)-Allantoin <=> Allantoate. (S)-Allantoin + H2O <=> Allantoate (R02425, EC 3.5.2.5). Catalysed by allantoinase: AOC03_09435.
Step 6: Allantoate <=> Urea. Reaction R02422. No gene is listed for this step.

[Reaction sequence 62]
Step 1: Chorismate <=> Prephenate. Reaction R01715 (AOC03_00785), as in step 1 of reaction sequence 37.
Step 2: Prephenate <=> 3-(4-Hydroxyphenyl)pyruvate. Prephenate + NAD+ <=> 3-(4-Hydroxyphenyl)pyruvate + CO2 + NADH + H+ (R01728, EC 1.3.1.12). Catalysed by cyclohexadieny/prephenate dehydrogenase / 3-phosphoshikimate 1-carboxyvinyltransferase: AOC03_00795.
Step 3: 3-(4-Hydroxyphenyl)pyruvate <=> L-Tyrosine. L-Tyrosine + 2-Oxoglutarate <=> 3-(4-Hydroxyphenyl)pyruvate + L-Glutamate (R00734, EC 2.6.1.1, 2.6.1.57, 2.6.1.9). Catalysed by aspartate aminotransferase: AOC03_10095; histidinol-phosphate aminotransferase: AOC03_00790, AOC03_05025; aromatic-amino-acid transaminase: AOC03_11365.

[Reaction sequence 63 (genes listed for only part of it)]
Step 1: L-Methionine <=> S-Adenosyl-L-methionine. Orthophosphate + Diphosphate + S-Adenosyl-L-methionine <=> ATP + L-Methionine + H2O (R00177, EC 2.5.1.6). Catalysed by S-adenosylmethionine synthetase: AOC03_02405.
Step 2: S-Adenosyl-L-methionine <=> S-Adenosyl-L-homocysteine. S-Adenosyl-L-methionine + DNA cytosine <=> S-Adenosyl-L-homocysteine + 5-Methylcytosine in DNA (R04858, EC 2.1.1.37). Catalysed by DNA (cytosine-5)-methyltransferase 1: AOC03_11965.
Step 3: S-Adenosyl-L-homocysteine <=> L-Homocysteine. S-Adenosyl-L-homocysteine + H2O <=> Adenosine + L-Homocysteine (R00192, EC 3.13.2.1). Catalysed by adenosylhomocysteinase: AOC03_00345.
Step 4: L-Serine + L-Homocysteine <=> L-Cystathionine. Reaction R01290. No gene is listed for this step.

[Reaction sequence 64 (genes listed for only part of it)]
Step 1: Tetrahydrofolate <=> 5,10-Methylenetetrahydrofolate. Reaction R00945 (glyA), as in step 6 of reaction sequence 55.
Step 2: 5,10-Methylenetetrahydrofolate <=> 5,10-Methenyltetrahydrofolate. 5,10-Methylenetetrahydrofolate + NADP+ <=> 5,10-Methenyltetrahydrofolate + NADPH (R01220, EC 1.5.1.5). Catalysed by methylenetetrahydrofolate dehydrogenase (NADP+) / methenyltetrahydrofolate cyclohydrolase: AOC03_02340.
Step 3: 5,10-Methenyltetrahydrofolate <=> 10-Formyltetrahydrofolate. 5,10-Methenyltetrahydrofolate + H2O <=> 10-Formyltetrahydrofolate + H+ (R01655, EC 3.5.4.9). Catalysed by methylenetetrahydrofolate dehydrogenase (NADP+) / methenyltetrahydrofolate cyclohydrolase: AOC03_02340.
Step 4: 10-Formyltetrahydrofolate <=> Tetrahydrofolate. Reaction R00943. No gene is listed for this step.

[Reaction sequence 65 (genes listed for only part of it)]
Step 1: Pyruvate <=> (R)-2-Methylmalate. Reaction R07399. No gene is listed for this step.
Step 2: (R)-2-Methylmalate <=> 2-Methylmaleate. (R)-2-Methylmalate <=> 2-Methylmaleate + H2O (R03896, EC 4.2.1.35). Catalysed by 3-isopropylmalate/(R)-2-methylmalate dehydratase large subunit: AOC03_02625; 3-isopropylmalate/(R)-2-methylmalate dehydratase small subunit: AOC03_02620.
Step 3: 2-Methylmaleate <=> D-erythro-3-Methylmalate. 2-Methylmaleate + H2O <=> D-erythro-3-Methylmalate (R03898, EC 4.2.1.35). Catalysed by 3-isopropylmalate/(R)-2-methylmalate dehydratase large subunit: AOC03_02625; 3-isopropylmalate/(R)-2-methylmalate dehydratase small subunit: AOC03_02620.
Step 4: D-erythro-3-Methylmalate <=> 2-Oxobutanoate. 2-Oxobutanoate + CO2 + NADH + H+ <=> D-erythro-3-Methylmalate + NAD+ (R00994, EC 1.1.1.85). Catalysed by 3-isopropylmalate dehydrogenase: AOC03_02610.

[Reaction sequence 66 (genes listed for only part of it)]
Step 1: Acetyl-CoA <=> Malonyl-CoA. ATP + Acetyl-CoA + HCO3- <=> ADP + Orthophosphate + Malonyl-CoA (R00742, EC 6.4.1.2). Catalysed by acetyl-CoA carboxylase, biotin carboxylase subunit: AOC03_00560; acetyl-CoA carboxylase carboxyl transferase subunit alpha: AOC03_07280; acetyl-CoA carboxylase carboxyl transferase subunit beta: AOC03_03910; acetyl-CoA carboxylase biotin carboxyl carrier protein: AOC03_00565.
Step 2: Malonyl-CoA <=> Malonyl-[acyl-carrier protein]. Malonyl-CoA + Acyl-carrier protein <=> CoA + Malonyl-[acyl-carrier protein] (R01626, EC 2.3.1.39). Catalysed by [acyl-carrier-protein] S-malonyltransferase: AOC03_03675.
Step 3: From the substrate of step 1: Acetyl-CoA <=> Acetyl-[acyl-carrier protein]. Reaction R01624. No gene is listed for this step.
Step 4: Acetyl-[acyl-carrier protein] + Malonyl-[acyl-carrier protein] <=> Acetoacetyl-[acp]. Reaction R04355 (AOC03_05015, AOC03_05395), as in step 1 of reaction sequence 1.

[Reaction sequence 67]
Step 1: Hydroxyproline <=> cis-4-Hydroxy-D-proline (R03296, EC 5.1.1.8). Catalysed by 4-hydroxyproline epimerase: AOC03_00875.
Step 2: cis-4-Hydroxy-D-proline <=> 1-Pyrroline-4-hydroxy-2-carboxylate. cis-4-Hydroxy-D-proline + Acceptor <=> 1-Pyrroline-4-hydroxy-2-carboxylate + Reduced acceptor (R11428, EC 1.5.99.-). Catalysed by D-hydroxyproline dehydrogenase: AOC03_00870.

Name of this pathway: Metabolic pathways - Psychrobacter urativorans
KEGG pathway pur01100
